One subsystem of v4.1.2 (Halion1/dFBA-Y.lipo), a genome-scale metabolic model of Yarrowia lipolytica: 33 reactions and 31 genes.

- citrate ⇌ cis-aconitate + H2O in the cytoplasm. citrate to cis-aconitate(3-), cytoplasmic (EC 4.2.1.3), encoded by YALI0D09361g or YALI0E14949g. PMID 15975908.
- cis-aconitate + H2O ⇌ isocitrate in the cytoplasm. cis-aconitate(3-) to isocitrate (EC 4.2.1.3), encoded by YALI0D09361g or YALI0E14949g. PMID 15975908.
- isocitrate + NADP(+) → 2-oxoglutarate + carbon dioxide + NADPH in the cytoplasm. isocitrate dehydrogenase (NADP) (EC 1.1.1.42), encoded by YALI0F04095g. PMID 9175438. Reaction included due to orthology and bidirectional BLAST with S. cerevisiae gene, added by getModelFromHomology
- fumarate + H2O ⇌ (S)-malate in the cytoplasm. fumarase, cytoplasmic (EC 4.2.1.2), encoded by YALI0C06776g. PMID 11585823, 20231875. Reaction included due to orthology and bidirectional BLAST with S. cerevisiae gene, added by getModelFromHomology
- (S)-malate + NAD ⇌ H+ + NADH + oxaloacetate in the cytoplasm. malate dehydrogenase, cytoplasmic (EC 1.1.1.37), encoded by YALI0E14190g. PMID 11914276. Reaction included due to bidirectional BLAST with S. cerevisiae gene, added by getModelFromHomology
- ATP + oxaloacetate → ADP + carbon dioxide + phosphoenolpyruvate in the cytoplasm. phosphoenolpyruvate carboxykinase (EC 4.1.1.49), encoded by YALI0C16995g. Reaction included due to orthology and bidirectional BLAST with S. cerevisiae gene, added by getModelFromHomology
- L-glycine + NAD + THF → 5,10-methylenetetrahydrofolate + ammonium + carbon dioxide + NADH in the mitochondrion. glycine cleavage system (EC 1.4.4.2, 1.8.1.4, 2.1.2.10), encoded by YALI0E00242g and YALI0F02849g and YALI0D20768g and YALI0A09856g. Reaction included due to orthology and bidirectional BLAST with S. cerevisiae gene, added by getModelFromHomology, manual curated grRules
- isocitrate + NADP(+) → 2-oxoglutarate + carbon dioxide + NADPH in the peroxisome. isocitrate dehydrogenase (NADP+), peroxisomal (EC 1.1.1.42), encoded by YALI0F04095g. PMID 9175438. Reaction included due to orthology and bidirectional BLAST with S. cerevisiae gene, added by getModelFromHomology
- ATP + coenzyme A + itaconate ⇌ ADP + itaconyl-CoA + phosphate in the mitochondrion. itaconate-CoA ligase (ADP-forming) (EC 6.2.1.5), encoded by YALI0D04741g and YALI0E24013g. PMID 9874242. Reaction included due to orthology and bidirectional BLAST with S. cerevisiae gene, added by getModelFromHomology
- (S)-malate + NAD ⇌ H+ + NADH + oxaloacetate in the peroxisome. malate dehydrogenase, peroxisomal (EC 1.1.1.37), encoded by YALI0D16753g or YALI0E14190g. PMID 9175438. Reaction included due to bidirectional BLAST with S. cerevisiae gene, added by getModelFromHomology
- acetyl-CoA + H2O + oxaloacetate → coenzyme A + H+ + citrate in the peroxisome. citrate synthase, peroxisomal (EC 2.3.3.16), encoded by YALI0E00638g or YALI0E02684g. PMID 10587442. Reaction included due to bidirectional BLAST with S. cerevisiae gene, added by getModelFromHomology
- ATP + bicarbonate + pyruvate → ADP + H+ + oxaloacetate + phosphate in the cytoplasm. pyruvate carboxylase (EC 6.4.1.1), encoded by YALI0C24101g or YALI0E07271g. Reaction included due to bidirectional BLAST with S. cerevisiae gene, added by getModelFromHomology
- coenzyme A + NAD + pyruvate → acetyl-CoA + carbon dioxide + NADH in the mitochondrion. pyruvate dehydrogenase (EC 1.2.4.1, 1.8.1.4, 2.3.1.12), encoded by YALI0E27005g and YALI0F20702g and YALI0D20768g and YALI0B09845g and YALI0D23683g. PMID 8433986. Reaction included due to orthology and bidirectional BLAST with S. cerevisiae gene, added by getModelFromHomology, manual curated grRules
- acetyl-CoA + H2O + oxaloacetate → citrate + coenzyme A + H+ in the mitochondrion. citrate synthase (EC 2.3.3.1), encoded by YALI0E00638g or YALI0E02684g. PMID 9140965. Reaction included due to orthology and bidirectional BLAST with S. cerevisiae gene, added by getModelFromHomology
- citrate ⇌ cis-aconitate + H2O in the mitochondrion. citrate to cis-aconitate(3-) (EC 4.2.1.3), encoded by YALI0D09361g or YALI0E14949g. PMID 21623372.
- cis-aconitate + H2O ⇌ isocitrate in the mitochondrion. cis-aconitate(3-) to isocitrate (EC 4.2.1.3), encoded by YALI0D09361g or YALI0E14949g. PMID 21623372.
- isocitrate + NAD → 2-oxoglutarate + carbon dioxide + NADH in the mitochondrion. isocitrate dehydrogenase (NAD+) (EC 1.1.1.41), encoded by YALI0D06303g or (YALI0E05137g and YALI0D06303g) or YALI0E05137g. PMID 1644826.
- 2-oxoglutarate + H+ + lipoamide → carbon dioxide + S(8)-succinyldihydrolipoamide in the mitochondrion. oxoglutarate dehydrogenase (lipoamide) (EC 1.2.4.2, 1.8.1.4, 2.3.1.61), encoded by YALI0E16929g and YALI0D20768g and YALI0E33517g. PMID 10224250. Reaction included due to bidirectional BLAST with S. cerevisiae gene, added by getModelFromHomology
- coenzyme A + S(8)-succinyldihydrolipoamide → dihydrolipoamide + succinyl-CoA in the mitochondrion. oxoglutarate dehydrogenase (dihydrolipoamide S-succinyltransferase) (EC 1.2.4.2, 1.8.1.4, 2.3.1.61), encoded by YALI0E16929g and YALI0D20768g and YALI0E33517g. PMID 2178788. Reaction included due to bidirectional BLAST with S. cerevisiae gene, added by getModelFromHomology
- dihydrolipoamide + NAD → H+ + lipoamide + NADH in the mitochondrion. glycine-cleavage complex (lipoamide) (EC 1.2.4.2, 1.4.4.2, 1.8.1.4, 2.1.2.10, 2.3.1.61), encoded by YALI0E00242g and YALI0F02849g and YALI0D20768g and YALI0A09856g. Reaction included due to orthology and bidirectional BLAST with S. cerevisiae gene, added by getModelFromHomology, manual curated grRules
- H+ + L-glycine + lipoamide → carbon dioxide + S(8)-aminomethyldihydrolipoamide in the mitochondrion. glycine-cleavage complex (lipoamide) (EC 1.4.4.2, 1.8.1.4, 2.1.2.10), encoded by YALI0E00242g and YALI0F02849g and YALI0D20768g and YALI0A09856g. Reaction included due to orthology and bidirectional BLAST with S. cerevisiae gene, added by getModelFromHomology, manual curated grRules
- S(8)-aminomethyldihydrolipoamide + THF → 5,10-methylenetetrahydrofolate + ammonium + dihydrolipoamide in the mitochondrion. glycine-cleavage system (lipoamide) (EC 1.4.4.2, 1.8.1.4, 2.1.2.10), encoded by YALI0E00242g and YALI0F02849g and YALI0D20768g and YALI0A09856g. Reaction included due to orthology and bidirectional BLAST with S. cerevisiae gene, added by getModelFromHomology, manual curated grRules
- ADP + phosphate + succinyl-CoA → ATP + coenzyme A + succinate in the mitochondrion. succinate-CoA ligase (ADP-forming) (EC 6.2.1.5), encoded by YALI0D04741g and YALI0E24013g. PMID 9874242. Reaction included due to orthology and bidirectional BLAST with S. cerevisiae gene, added by getModelFromHomology
- succinate + ubiquinone-6 ⇌ fumarate + ubiquinol-6 in the mitochondrion. succinate dehydrogenase (ubiquinone-6) (EC 1.3.5.1), encoded by YALI0A14784g and YALI0D11374g and YALI0E29667g and YALI0D23397g. PMID 9929002. Reaction included due to orthology and bidirectional BLAST with S. cerevisiae gene, added by getModelFromHomology, manual curated grRules
- fumarate + H2O ⇌ (S)-malate in the mitochondrion. fumarase (EC 4.2.1.2), encoded by YALI0C06776g. PMID 9627400. Reaction included due to orthology and bidirectional BLAST with S. cerevisiae gene, added by getModelFromHomology
- (S)-malate + NAD ⇌ H+ + NADH + oxaloacetate in the mitochondrion. malate dehydrogenase (EC 1.1.1.37), encoded by YALI0D16753g or YALI0E14190g. PMID 9175438.
- H2O + oxaloacetate + propionyl-CoA → 2-methylcitrate + coenzyme A + H+ in the mitochondrion. 2-methylcitrate synthase (EC 2.3.3.1), encoded by YALI0E00638g or YALI0E02684g. PMID 16332871.
- isocitrate + NADP(+) → 2-oxoglutarate + carbon dioxide + NADPH in the mitochondrion. isocitrate dehydrogenase (EC 1.1.1.42), encoded by YALI0F04095g. PMID 1989987, 8099357. Reaction included due to bidirectional BLAST with S. cerevisiae gene, added by getModelFromHomology
- 5,10-methenyl-THF + H2O → 5-formyltetrahydrofolic acid + H+ in the mitochondrion. tetrahydrofolate aminomethyltransferase (EC 1.4.4.2, 1.8.1.4, 2.1.2.10), encoded by YALI0E00242g and YALI0F02849g and YALI0D20768g and YALI0A09856g. Reaction included due to orthology and bidirectional BLAST with S. cerevisiae gene, added by getModelFromHomology, manual curated grRules
- ATP + citrate + coenzyme A → acetyl-CoA + ADP + oxaloacetate + phosphate in the cytoplasm. ATP-citrate lyase (EC 2.3.3.8), encoded by YALI0E34793g and YALI0D24431g. Reaction curated by previous model reconstruction (iNL895, iYL619_PCP, etc.)
- H+ + L-glycine + lipoylprotein → carbon dioxide + S(8)-aminomethyldihydrolipoylprotein in the mitochondrion. glycine-cleavage complex (lipoylprotein) (EC 1.4.4.2, 1.8.1.4, 2.1.2.10), encoded by YALI0E00242g and YALI0F02849g and YALI0D20768g and YALI0A09856g. Reaction included due to orthology and bidirectional BLAST with S. cerevisiae gene, added by getModelFromHomology, manual curated grRules
- S(8)-aminomethyldihydrolipoylprotein + THF → 5,10-methylenetetrahydrofolate + ammonium + dihydrolipoylprotein in the mitochondrion. glycine-cleavage complex (lipoylprotein) (EC 1.4.4.2, 1.8.1.4, 2.1.2.10), encoded by YALI0E00242g and YALI0F02849g and YALI0D20768g and YALI0A09856g. Reaction included due to orthology and bidirectional BLAST with S. cerevisiae gene, added by getModelFromHomology, manual curated grRules
- dihydrolipoylprotein + NAD → H+ + lipoylprotein + NADH in the mitochondrion. glycine-cleavage complex (lipoylprotein) (EC 1.4.4.2, 1.8.1.4, 2.1.2.10), encoded by YALI0E00242g and YALI0F02849g and YALI0D20768g and YALI0A09856g. Reaction included due to orthology and bidirectional BLAST with S. cerevisiae gene, added by getModelFromHomology, manual curated grRules

Genes: YALI0E00638g, YALI0E02684g, YALI0D09361g, YALI0E14949g, YALI0C06776g, YALI0E00242g, YALI0F02849g, YALI0D20768g, YALI0A09856g, YALI0D06303g, YALI0E05137g, YALI0F04095g, YALI0D04741g, YALI0E24013g, YALI0D16753g, YALI0E14190g, YALI0E16929g, YALI0E33517g, YALI0C16995g, YALI0C24101g, YALI0E07271g, YALI0E27005g, YALI0F20702g, YALI0B09845g, YALI0D23683g, YALI0A14784g, YALI0D11374g, YALI0E29667g, YALI0D23397g, YALI0E34793g, YALI0D24431g

Subsystem: Citrate cycle (TCA cycle)